iUMNK88_1353 (pascalaldo/bigg_models_data): Tyrosine, Tryptophan, and Phenylalanine Metabolism
Organism: an organism or community that the file does not name
23 reactions and 24 genes.

1. 3-deoxy-D-arabino-heptulosonate 7-phosphate synthetase, EC 2.5.1.54
   Phosphoenolpyruvate + D-Erythrose 4-phosphate + H2O => 2-Dehydro-3-deoxy-D-arabino-heptonate 7-phosphate + Phosphate  (cytosol)
   Genes: UMNK88_3254 or UMNK88_792 or UMNK88_2167

2. 3-dehydroquinate synthase, EC 4.2.3.4
   2-Dehydro-3-deoxy-D-arabino-heptonate 7-phosphate => 3-Dehydroquinate + Phosphate  (cytosol)
   Genes: UMNK88_4155

3. 3-dehydroquinate dehydratase, irreversible, EC 4.2.1.10
   3-Dehydroquinate => 3-Dehydroshikimate + H2O  (cytosol)
   Genes: UMNK88_2156

4. shikimate dehydrogenase, EC 1.1.1.25, 1.1.1.282
   NADPH + 3-Dehydroshikimate + H+ <=> NADP+ + Shikimate  (cytosol)
   Genes: UMNK88_2155 or UMNK88_4042

5. shikimate kinase, EC 2.7.1.71
   ATP + Shikimate => ADP + Shikimate 5-phosphate + H+  (cytosol)
   Genes: UMNK88_4156 or UMNK88_437

6. 3-phosphoshikimate 1-carboxyvinyltransferase, EC 2.5.1.19
   Phosphoenolpyruvate + Shikimate 5-phosphate <=> 5-O-(1-Carboxyvinyl)-3-phosphoshikimate + Phosphate  (cytosol)
   Genes: UMNK88_1060

7. chorismate synthase, EC 4.2.3.5
   5-O-(1-Carboxyvinyl)-3-phosphoshikimate => chorismate + Phosphate  (cytosol)
   Genes: UMNK88_2882

8. anthranilate synthase, EC 4.1.3.27
   chorismate + L-Glutamine => L-Glutamate + Pyruvate + Anthranilate + H+  (cytosol)
   Genes: UMNK88_1593 and UMNK88_1594

9. acetyl-CoA:anthranilate acetyltransferase
   Acetyl-CoA + Anthranilate => CoA + N-Acetylanthranilate  (cytosol)
   Genes: UMNK88_1867

10. anthranilate phosphoribosyltransferase, EC 2.4.2.18
   Anthranilate + 5-Phospho-alpha-D-ribose 1-diphosphate => Diphosphate + N-(5-Phospho-D-ribosyl)anthranilate  (cytosol)
   Genes: UMNK88_1593

11. phosphoribosylanthranilate isomerase (irreversible), EC 5.3.1.24
   N-(5-Phospho-D-ribosyl)anthranilate => 1-(2-Carboxyphenylamino)-1-deoxy-D-ribulose 5-phosphate  (cytosol)
   Genes: UMNK88_1592

12. indole-3-glycerol-phosphate synthase, EC 4.1.1.48
   1-(2-Carboxyphenylamino)-1-deoxy-D-ribulose 5-phosphate + H+ => C'-(3-Indolyl)-glycerol 3-phosphate + CO2 + H2O  (cytosol)
   Genes: UMNK88_1592

13. tryptophan synthase (indoleglycerol phosphate), EC 4.2.1.20
   L-Serine + C'-(3-Indolyl)-glycerol 3-phosphate => Glyceraldehyde 3-phosphate + H2O + L-Tryptophan  (cytosol)
   Genes: UMNK88_1590 and UMNK88_1591

14. Tryptophanase (L-tryptophan), EC 4.1.99.1
   H2O + L-Tryptophan <=> Indole + Pyruvate + Ammonium  (cytosol)
   Genes: UMNK88_4517

15. tryptophan synthase (indole), EC 4.2.1.122, 4.2.1.20
   Indole + L-Serine => H2O + L-Tryptophan  (cytosol)
   Genes: UMNK88_1590 and UMNK88_1591

16. tryptophan synthase (indoleglycerol phosphate), EC 4.1.2.8, 4.2.1.20
   C'-(3-Indolyl)-glycerol 3-phosphate => Glyceraldehyde 3-phosphate + Indole  (cytosol)
   Genes: UMNK88_1590 and UMNK88_1591

17. phenylalanine transaminase, EC 2.6.1.1, 2.6.1.5, 2.6.1.57
   L-Phenylalanine + 2-Oxoglutarate <=> L-Glutamate + Phenylpyruvate  (cytosol)
   Genes: UMNK88_4910 or UMNK88_1081 or UMNK88_4580

18. tyrosine transaminase, EC 2.6.1.1, 2.6.1.5, 2.6.1.57
   L-Tyrosine + 2-Oxoglutarate <=> L-Glutamate + 3-(4-Hydroxyphenyl)pyruvate  (cytosol)
   Genes: UMNK88_4910 or UMNK88_1081

19. chorismate mutase, EC 5.4.99.5
   chorismate => Prephenate  (cytosol)
   Genes: UMNK88_3252 or UMNK88_3253

20. prephenate dehydrogenase, EC 1.3.1.12
   Prephenate + NAD+ => NADH + 3-(4-Hydroxyphenyl)pyruvate + CO2  (cytosol)
   Genes: UMNK88_3253

21. prephenate dehydratase, EC 4.2.1.51, 4.2.1.91
   Prephenate + H+ => Phenylpyruvate + CO2 + H2O  (cytosol)
   Genes: UMNK88_3252

22. Quinate dehydrogenase, EC 1.1.1.24, 1.1.1.282
   Quinate + NAD+ <=> NADH + 3-Dehydroquinate + 2 H+  (cytosol)
   Genes: UMNK88_2155

23. phospho-L-tyrosine phosphatase (periplasmic)
   H2O + Phosphotyrosine => L-Tyrosine + Phosphate  (periplasm)
   Genes: UMNK88_4913